Sulfur metabolism in Bifidobacterium breve DSM 20213 = JCM 1192
Subsystem of Bifidobacterium breve DSM 20213 (Lishijiagg/GEM_for_AI_training), a genome-scale metabolic model of Bifidobacterium breve DSM 20213 = JCM 1192. It holds 5 reactions and 10 genes.
The model file names no subsystems; reactions are grouped by the subsystem or pathway that their identifiers have in BiGG, VMH, KEGG or MetaCyc, so a group may be only a fragment of its pathway.

- H+ + NADPH + Oxidized thioredoxin <=> NADP+ + Reduced thioredoxin in the cytosol. Thioredoxin reductase (EC 1.8.1.9), encoded by BBBR_RS09820 or BBBR_RS00120 [WP_015438197.1] or BBBR_RS09820 [WP_003827856.1].
- 2 Reduced glutathione + Thiosulfate(2-) <=> Sulfite + Oxidized glutathione + Hydrosulfide + H+ in the cytosol. Thiosulfate thiol sulfurtransferase, encoded by BBBR_RS04395 [WP_003829253.1] or BBBR_RS06180 or BBBR_RS06180 [WP_003830609.1].
- S-Alkyl-L-cysteine-S-oxide <=> 2-aminoacrylic acid + Alkyl sulfenate in the cytosol. S-Alkyl-L-cysteine S-oxide alkyl-sulfenate-lyase, encoded by BBBR_RS03870 or BBBR_RS02950 [WP_003828706.1].
- 2 Aryl thiol + Hydroperoxide <=> H2O + Alcohol + Oxidized thiol-containing reductant (R-S-S-R) in the cytosol. Thiol-containing-reductant:hydroperoxide oxidoreductase, encoded by BBBR_RS07955 [WP_003829986.1] or ahpC [WP_003827892.1] or BBBR_RS04570 [WP_003829294.1].
- H2O + S-Methyl-3-phospho-1-thio-D-glycerate <=> phosphate + S-Methyl-1-thio-D-glycerate in the cytosol. S-Methyl-3-phospho-1-thio-D-glycerate phosphohydrolase, encoded by BBBR_RS04970.

Genes: BBBR_RS09820, BBBR_RS00120, BBBR_RS04395, BBBR_RS06180, BBBR_RS03870, BBBR_RS02950, BBBR_RS07955, ahpC, BBBR_RS04570, BBBR_RS04970